Metabolic pathways - Dichelobacter nodosus (part 3 of 4)
KEGG pathway dno01100
Organism: Dichelobacter nodosus (Prokaryotes > Bacteria > other Gammaproteobacteria > Dichelobacter)
Genes are placed on KEGG's reference pathway by orthology. The organism may not use every step.

Pyrimidine deoxyribonucleotide biosynthesis, UDP => dTTP (module M00938, partly present):
Step 4: dUMP <=> dTMP. dUMP + 5,10-Methylenetetrahydrofolate <=> Dihydrofolate + dTMP (R02101, EC 2.1.1.45). Catalysed by thymidylate synthase: thyA (DNO_0569).
Step 5: dTMP <=> dTDP. ATP + dTMP <=> ADP + dTDP (R02094, EC 2.7.4.9). Catalysed by dTMP kinase: tmk (DNO_1213).
Step 6: dTDP <=> dTTP. Reaction R02093. No gene is listed for this step.

Adenine ribonucleotide degradation, AMP => Urate (module M00958, partly present):
Step 1: AMP <=> IMP. Reaction R00181. No gene is listed for this step.
Step 2: IMP <=> Inosine. IMP + H2O <=> Inosine + Orthophosphate (R01126, EC 3.1.3.5). Catalysed by 5'/3'-nucleotidase: surE (DNO_0959).
Step 3: From the substrate of step 1: AMP <=> Adenosine. AMP + H2O <=> Adenosine + Orthophosphate (R00183, EC 3.1.3.5). Catalysed by 5'/3'-nucleotidase: surE.
Step 4: Adenosine <=> Inosine. Adenosine + H2O <=> Inosine + Ammonia (R01560, EC 3.5.4.4). Catalysed by purine-nucleoside/S-methyl-5'-thioadenosine phosphorylase / adenosine deaminase: DNO_0942.
Step 5: Inosine <=> Hypoxanthine. Inosine + Orthophosphate <=> Hypoxanthine + alpha-D-Ribose 1-phosphate (R01863, EC 2.4.2.1). Catalysed by purine-nucleoside phosphorylase: deoD (DNO_0699); purine-nucleoside/S-methyl-5'-thioadenosine phosphorylase / adenosine deaminase: DNO_0942.
Step 6: Hypoxanthine <=> Xanthine. Reaction R01768 or R01769. No gene is listed for this step.
Step 7: Xanthine <=> Urate. Reaction R02103 or R02107. No gene is listed for this step.

Adenine ribonucleotide biosynthesis, IMP => ADP,ATP (module M00049, partly present):
Step 1: IMP <=> N6-(1,2-Dicarboxyethyl)-AMP. GTP + IMP + L-Aspartate <=> GDP + Orthophosphate + N6-(1,2-Dicarboxyethyl)-AMP (R01135, EC 6.3.4.4). Catalysed by adenylosuccinate synthase: purA (DNO_0600).
Step 2: N6-(1,2-Dicarboxyethyl)-AMP <=> AMP. N6-(1,2-Dicarboxyethyl)-AMP <=> Fumarate + AMP (R01083, EC 4.3.2.2). Catalysed by adenylosuccinate lyase: purB.
Step 3: AMP <=> ADP. ATP + AMP <=> 2 ADP (R00127, EC 2.7.4.3). Catalysed by adenylate kinase: adk (DNO_1071).
Step 4: ADP <=> ATP. Reaction R00331. No gene is listed for this step.

Pyrimidine ribonucleotide biosynthesis, UMP => UDP/UTP,CDP/CTP (module M00052, partly present):
Step 1: UMP <=> UDP. ATP + UMP <=> ADP + UDP (R00158, EC 2.7.4.22). Catalysed by uridylate kinase: pyrH (DNO_0721).
Step 2: UDP <=> UTP. Reaction R00156. No gene is listed for this step.
Step 3: UTP <=> CTP. ATP + UTP + Ammonia <=> ADP + Orthophosphate + CTP (R00571, EC 6.3.4.2). Catalysed by CTP synthase: pyrG (DNO_0360). Alternatively: ATP + UTP + L-Glutamine + H2O <=> ADP + Orthophosphate + CTP + L-Glutamate (R00573, EC 6.3.4.2). Catalysed by CTP synthase: pyrG.
Step 4: CTP <=> CDP. Reaction R00570. No gene is listed for this step.

CMP-KDO biosynthesis, ribulose-5P => CMP-KDO (module M00063, partly present):
Step 1: D-Ribulose 5-phosphate <=> D-Arabinose 5-phosphate. D-Arabinose 5-phosphate <=> D-Ribulose 5-phosphate (R01530, EC 5.3.1.13). Catalysed by arabinose-5-phosphate isomerase: DNO_0536.
Step 2: D-Arabinose 5-phosphate <=> 3-Deoxy-D-manno-octulosonate 8-phosphate. 3-Deoxy-D-manno-octulosonate 8-phosphate + Orthophosphate <=> Phosphoenolpyruvate + D-Arabinose 5-phosphate + H2O (R03254, EC 2.5.1.55). Catalysed by 2-dehydro-3-deoxyphosphooctonate aldolase (KDO 8-P synthase): kdsA (DNO_0361).
Step 3: 3-Deoxy-D-manno-octulosonate 8-phosphate <=> 3-Deoxy-D-manno-octulosonate. Reaction R03350. No gene is listed for this step.
Step 4: 3-Deoxy-D-manno-octulosonate <=> CMP-3-deoxy-D-manno-octulosonate. CTP + 3-Deoxy-D-manno-octulosonate <=> Diphosphate + CMP-3-deoxy-D-manno-octulosonate (R03351, EC 2.7.7.38). Catalysed by 3-deoxy-manno-octulosonate cytidylyltransferase (CMP-KDO synthetase): kdsB (DNO_0304).

C1-unit interconversion, prokaryotes (module M00140, partly present):
Step 1: Tetrahydrofolate <=> 5,10-Methylenetetrahydrofolate. 5,10-Methylenetetrahydrofolate + Glycine + H2O <=> Tetrahydrofolate + L-Serine (R00945, EC 2.1.2.1). Catalysed by glycine hydroxymethyltransferase: glyA (DNO_0476).
Step 2: 5,10-Methylenetetrahydrofolate <=> 5,10-Methenyltetrahydrofolate. 5,10-Methylenetetrahydrofolate + NADP+ <=> 5,10-Methenyltetrahydrofolate + NADPH (R01220, EC 1.5.1.5). Catalysed by methylenetetrahydrofolate dehydrogenase (NADP+) / methenyltetrahydrofolate cyclohydrolase: folD (DNO_1298).
Step 3: 5,10-Methenyltetrahydrofolate <=> 10-Formyltetrahydrofolate. 5,10-Methenyltetrahydrofolate + H2O <=> 10-Formyltetrahydrofolate + H+ (R01655, EC 3.5.4.9). Catalysed by methylenetetrahydrofolate dehydrogenase (NADP+) / methenyltetrahydrofolate cyclohydrolase: folD.
Step 4: 10-Formyltetrahydrofolate <=> Tetrahydrofolate. Reaction R00943. No gene is listed for this step.

Cysteine biosynthesis, methionine => cysteine (module M00609, partly present):
Step 1: L-Methionine <=> S-Adenosyl-L-methionine. Orthophosphate + Diphosphate + S-Adenosyl-L-methionine <=> ATP + L-Methionine + H2O (R00177, EC 2.5.1.6). Catalysed by S-adenosylmethionine synthetase: metK (DNO_0971).
Step 2: S-Adenosyl-L-methionine <=> S-Adenosyl-L-homocysteine. Reaction R10404. No gene is listed for this step.
Step 3: S-Adenosyl-L-homocysteine <=> S-Ribosyl-L-homocysteine. S-Adenosyl-L-homocysteine + H2O <=> S-Ribosyl-L-homocysteine + Adenine (R00194, EC 3.2.2.9). Catalysed by adenosylhomocysteine nucleosidase: pfs (DNO_0624).
Step 4: S-Ribosyl-L-homocysteine <=> L-Homocysteine. S-Ribosyl-L-homocysteine <=> (S)-4,5-Dihydroxypentane-2,3-dione + L-Homocysteine (R01291, EC 4.4.1.21). Catalysed by S-ribosylhomocysteine lyase: luxS (DNO_0395).
Step 5: L-Homocysteine <=> L-Cystathionine. Reaction R10305. No gene is listed for this step.
Step 6: L-Cystathionine <=> L-Cysteine. Reaction R01001. No gene is listed for this step.

Serine biosynthesis, glycerate-3P => serine (module M00020, partly present):
Step 1: 3-Phospho-D-glycerate <=> 3-Phosphonooxypyruvate. Reaction R01513. No gene is listed for this step.
Step 2: 3-Phosphonooxypyruvate <=> O-Phospho-L-serine. O-Phospho-L-serine + 2-Oxoglutarate <=> 3-Phosphonooxypyruvate + L-Glutamate (R04173, EC 2.6.1.52). Catalysed by phosphoserine aminotransferase: DNO_0670.
Step 3: O-Phospho-L-serine <=> L-Serine. O-Phospho-L-serine + H2O <=> L-Serine + Orthophosphate (R00582, EC 3.1.3.3). Catalysed by phosphoserine phosphatase: DNO_1015.

Guanine ribonucleotide degradation, GMP => Urate (module M00959, partly present):
Step 1: GMP <=> Guanosine. GMP + H2O <=> Guanosine + Orthophosphate (R01227, EC 3.1.3.5). Catalysed by 5'/3'-nucleotidase: surE.
Step 2: Guanosine <=> Guanine. Guanosine + Orthophosphate <=> Guanine + alpha-D-Ribose 1-phosphate (R02147, EC 2.4.2.1). Catalysed by purine-nucleoside phosphorylase: deoD; purine-nucleoside/S-methyl-5'-thioadenosine phosphorylase / adenosine deaminase: DNO_0942.
Step 3: Guanine <=> Xanthine. Reaction R01676. No gene is listed for this step.
Step 4: Xanthine <=> Urate. Reaction R02103 or R02107. No gene is listed for this step.

GDP-DDmanHep biosynthesis, sedoheptulose-7P => GDP-DDmanHep (module M01028, partly present):
Step 1: Sedoheptulose 7-phosphate <=> D-glycero-alpha-D-manno-Heptose 7-phosphate (R09769, EC 5.3.1.28). Catalysed by D-sedoheptulose 7-phosphate isomerase: gmhA.
Step 2: D-glycero-alpha-D-manno-Heptose 7-phosphate <=> D-glycero-alpha-D-manno-Heptose 1,7-bisphosphate. Reaction R09770. No gene is listed for this step.
Step 3: D-glycero-alpha-D-manno-Heptose 1,7-bisphosphate <=> D-glycero-alpha-D-manno-Heptose 1-phosphate. D-glycero-alpha-D-manno-Heptose 1,7-bisphosphate + H2O <=> D-glycero-alpha-D-manno-Heptose 1-phosphate + Orthophosphate (R09771, EC 3.1.3.83). Catalysed by D-glycero-D-manno-heptose 1,7-bisphosphate phosphatase: DNO_1059.
Step 4: D-glycero-alpha-D-manno-Heptose 1-phosphate <=> GDP-D-glycero-alpha-D-manno-heptose. Reaction R09772. No gene is listed for this step.

Further reactions:
- Palmitoyl-CoA <=> trans-Hexadec-2-enoyl-CoA. Palmitoyl-CoA + FAD <=> trans-Hexadec-2-enoyl-CoA + FADH2 (R01279, EC 1.3.99.-). Catalysed by acyl-CoA dehydrogenase: DNO_0930.
- (S)-3-Hydroxyhexadecanoyl-CoA <=> 3-Oxopalmitoyl-CoA. (S)-3-Hydroxyhexadecanoyl-CoA + NAD+ <=> 3-Oxopalmitoyl-CoA + NADH + H+ (R04737, EC 1.1.1.35). Catalysed by 3-hydroxyacyl-CoA dehydrogenase: DNO_1136.
- Tetradecanoyl-CoA <=> trans-Tetradec-2-enoyl-CoA. Tetradecanoyl-CoA + FAD <=> trans-Tetradec-2-enoyl-CoA + FADH2 (R03990, EC 1.3.99.-). Catalysed by acyl-CoA dehydrogenase: DNO_0930.
- (S)-3-Hydroxytetradecanoyl-CoA <=> 3-Oxotetradecanoyl-CoA. (S)-3-Hydroxytetradecanoyl-CoA + NAD+ <=> 3-Oxotetradecanoyl-CoA + NADH (R04739, EC 1.1.1.35). Catalysed by 3-hydroxyacyl-CoA dehydrogenase: DNO_1136.
- Lauroyl-CoA <=> 2-trans-Dodecenoyl-CoA. Lauroyl-CoA + FAD <=> 2-trans-Dodecenoyl-CoA + FADH2 (R03857, EC 1.3.99.-). Catalysed by acyl-CoA dehydrogenase: DNO_0930.
- (S)-3-Hydroxydodecanoyl-CoA <=> 3-Oxododecanoyl-CoA. (S)-3-Hydroxydodecanoyl-CoA + NAD+ <=> 3-Oxododecanoyl-CoA + NADH + H+ (R04741, EC 1.1.1.35). Catalysed by 3-hydroxyacyl-CoA dehydrogenase: DNO_1136.
- Decanoyl-CoA <=> trans-Dec-2-enoyl-CoA. Decanoyl-CoA + FAD <=> trans-Dec-2-enoyl-CoA + FADH2 (R04754, EC 1.3.99.-). Catalysed by acyl-CoA dehydrogenase: DNO_0930.
- (S)-Hydroxydecanoyl-CoA <=> 3-Oxodecanoyl-CoA. (S)-Hydroxydecanoyl-CoA + NAD+ <=> 3-Oxodecanoyl-CoA + NADH + H+ (R04743, EC 1.1.1.35). Catalysed by 3-hydroxyacyl-CoA dehydrogenase: DNO_1136.
- Octanoyl-CoA <=> trans-Oct-2-enoyl-CoA. Octanoyl-CoA + FAD <=> trans-Oct-2-enoyl-CoA + FADH2 (R03777, EC 1.3.99.-). Catalysed by acyl-CoA dehydrogenase: DNO_0930.
- (S)-3-Hydroxyoctanoyl-CoA <=> 3-Oxooctanoyl-CoA. (S)-3-Hydroxyoctanoyl-CoA + NAD+ <=> 3-Oxooctanoyl-CoA + NADH + H+ (R04745, EC 1.1.1.35). Catalysed by 3-hydroxyacyl-CoA dehydrogenase: DNO_1136.
- Hexanoyl-CoA <=> trans-Hex-2-enoyl-CoA. Hexanoyl-CoA + FAD <=> trans-Hex-2-enoyl-CoA + FADH2 (R04751, EC 1.3.99.-). Catalysed by acyl-CoA dehydrogenase: DNO_0930.
- (S)-Hydroxyhexanoyl-CoA <=> 3-Oxohexanoyl-CoA. (S)-Hydroxyhexanoyl-CoA + NAD+ <=> 3-Oxohexanoyl-CoA + NADH + H+ (R04748, EC 1.1.1.35). Catalysed by 3-hydroxyacyl-CoA dehydrogenase: DNO_1136.
- Butanoyl-CoA <=> Crotonoyl-CoA. Butanoyl-CoA + FAD <=> FADH2 + Crotonoyl-CoA (R01175, EC 1.3.99.-). Catalysed by acyl-CoA dehydrogenase: DNO_0930.
- (S)-3-Hydroxybutanoyl-CoA <=> Acetoacetyl-CoA. (S)-3-Hydroxybutanoyl-CoA + NAD+ <=> Acetoacetyl-CoA + NADH + H+ (R01975, EC 1.1.1.35). Catalysed by 3-hydroxyacyl-CoA dehydrogenase: DNO_1136.
- 3-Oxopropanoate <=> 3-Hydroxypropanoate. 3-Hydroxypropanoate + NADP+ <=> 3-Oxopropanoate + NADPH + H+ (R09289, EC 1.1.1.-). Catalysed by 3-hydroxy acid dehydrogenase / malonic semialdehyde reductase: DNO_0503.
- Propenoyl-CoA <=> Propanoyl-CoA. Propanoyl-CoA + NADP+ <=> Propenoyl-CoA + NADPH + H+ (R00919, EC 1.3.1.-). Catalysed by acrylyl-CoA reductase (NADPH): DNO_0367.
- Pyruvate <=> Phosphoenolpyruvate. ATP + Pyruvate + H2O <=> AMP + Phosphoenolpyruvate + Orthophosphate (R00199, EC 2.7.9.2). Catalysed by pyruvate, water dikinase: ppsA (DNO_0630).
- 5'-Methylthioadenosine <=> 5-Methylthio-D-ribose. 5'-Methylthioadenosine + H2O <=> Adenine + 5-Methylthio-D-ribose (R01401, EC 3.2.2.9). Catalysed by adenosylhomocysteine nucleosidase: pfs.
- 5'-Methylthioadenosine <=> S-Methyl-5-thio-D-ribose 1-phosphate. 5'-Methylthioadenosine + Orthophosphate <=> Adenine + S-Methyl-5-thio-D-ribose 1-phosphate (R01402, EC 2.4.2.28). Catalysed by purine-nucleoside/S-methyl-5'-thioadenosine phosphorylase / adenosine deaminase: DNO_0942.
- Hydroxypyruvate <=> D-Glycerate. D-Glycerate + NAD+ <=> Hydroxypyruvate + NADH + H+ (R01388, EC 1.1.1.29). Catalysed by glycerate dehydrogenase: DNO_0848.
- 1,4-Dihydroxy-2-naphthoate + all-trans-Polyprenyl diphosphate <=> Demethylmenaquinol. all-trans-Polyprenyl diphosphate + 1,4-Dihydroxy-2-naphthoate <=> Demethylmenaquinol + Diphosphate + CO2 (R10757, EC 2.5.1.74). Catalysed by 1,4-dihydroxy-2-naphthoate polyprenyltransferase: menA (DNO_0709).
- Demethylmenaquinol <=> Menaquinol. Demethylmenaquinol + S-Adenosyl-L-methionine <=> Menaquinol + S-Adenosyl-L-homocysteine (R09736, EC 2.1.1.163). Catalysed by demethylmenaquinone methyltransferase / 2-methoxy-6-polyprenyl-1,4-benzoquinol methylase: ubiE (DNO_0439).
- 4-Hydroxybenzoate + all-trans-Polyprenyl diphosphate <=> 4-Hydroxy-3-polyprenylbenzoate. all-trans-Polyprenyl diphosphate + 4-Hydroxybenzoate <=> 4-Hydroxy-3-polyprenylbenzoate + Diphosphate (R05000, EC 2.5.1.39). Catalysed by 4-hydroxybenzoate polyprenyltransferase: ubiA (DNO_0397).
- 2-Polyprenyl-6-hydroxyphenol <=> 2-Polyprenyl-6-methoxyphenol. 2-Polyprenyl-6-hydroxyphenol + S-Adenosyl-L-methionine <=> 2-Polyprenyl-6-methoxyphenol + S-Adenosyl-L-homocysteine (R08769, EC 2.1.1.222). Catalysed by 2-polyprenyl-6-hydroxyphenyl methylase / 3-demethylubiquinone-9 3-methyltransferase: ubiG (DNO_0538).
- 2-Methoxy-6-all-trans-polyprenyl-1,4-benzoquinol <=> 5-Methoxy-2-methyl-3-(all-trans-polyprenyl)benzene-1,4-diol. S-Adenosyl-L-methionine + 2-Methoxy-6-all-trans-polyprenyl-1,4-benzoquinol <=> S-Adenosyl-L-homocysteine + 5-Methoxy-2-methyl-3-(all-trans-polyprenyl)benzene-1,4-diol (R09737, EC 2.1.1.201). Catalysed by demethylmenaquinone methyltransferase / 2-methoxy-6-polyprenyl-1,4-benzoquinol methylase: ubiE.
- 3-Demethylubiquinol <=> Ubiquinol. S-Adenosyl-L-methionine + 3-Demethylubiquinol <=> S-Adenosyl-L-homocysteine + Ubiquinol (R12657, EC 2.1.1.64). Catalysed by 2-polyprenyl-6-hydroxyphenyl methylase / 3-demethylubiquinone-9 3-methyltransferase: ubiG.
- N1-(5-Phospho-alpha-D-ribosyl)-5,6-dimethylbenzimidazole <=> alpha-Ribazole. N1-(5-Phospho-alpha-D-ribosyl)-5,6-dimethylbenzimidazole + H2O <=> alpha-Ribazole + Orthophosphate (R04594, EC 3.1.3.73). Catalysed by alpha-ribazole phosphatase: DNO_1344.
- Coproporphyrin III <=> Fe-coproporphyrin III. Fe-coproporphyrin III + 2 H+ <=> Coproporphyrin III + Fe2+ (R11329, EC 4.99.1.9). Catalysed by protoporphyrin/coproporphyrin ferrochelatase: hemH.
- Nicotinate D-ribonucleotide <=> Deamino-NAD+. ATP + Nicotinate D-ribonucleotide <=> Diphosphate + Deamino-NAD+ (R03005, EC 2.7.7.1). Catalysed by bifunctional NMN adenylyltransferase/nudix hydrolase: DNO_0139.
- Deamino-NAD+ <=> NAD+. ATP + Deamino-NAD+ + Ammonia <=> AMP + Diphosphate + NAD+ (R00189, EC 6.3.1.5). Catalysed by NAD+ synthase: nadE (DNO_0197).
- D-Mannose 6-phosphate <=> D-Mannose 1-phosphate (R01818, EC 5.4.2.8). Catalysed by phosphomannomutase: DNO_0907.
- Anthraniloyl-CoA <=> 2-Methylquinolin-4-ol. Anthraniloyl-CoA + 2 Malonyl-CoA <=> 2-Methylquinolin-4-ol + 3 CO2 + 3 CoA (R12049, EC 2.3.1.-). Catalysed by acyl carrier protein: acpP (DNO_1210).
- 7-Cyano-7-carbaguanine <=> 7-Aminomethyl-7-carbaguanine. 7-Aminomethyl-7-carbaguanine + 2 NADP+ <=> 7-Cyano-7-carbaguanine + 2 NADPH + 2 H+ (R07605, EC 1.7.1.13). Catalysed by 7-cyano-7-deazaguanine reductase: DNO_0818.
- D-Glucose 1-phosphate <=> UDP-glucose. UTP + D-Glucose 1-phosphate <=> Diphosphate + UDP-glucose (R00289, EC 2.7.7.9). Catalysed by UTP--glucose-1-phosphate uridylyltransferase: galU (DNO_0327).
- 5,10-Methylenetetrahydrofolate <=> 5-Methyltetrahydrofolate. 5-Methyltetrahydrofolate + NAD+ <=> 5,10-Methylenetetrahydrofolate + NADH + H+ (R07168, EC 1.5.1.54). Catalysed by methylenetetrahydrofolate reductase (NADH): metF (DNO_0863), DNO_1022.
- 2-Oxo-3-hydroxy-4-phosphobutanoate <=> O-Phospho-4-hydroxy-L-threonine. O-Phospho-4-hydroxy-L-threonine + 2-Oxoglutarate <=> 2-Oxo-3-hydroxy-4-phosphobutanoate + L-Glutamate (R05085, EC 2.6.1.52). Catalysed by phosphoserine aminotransferase: DNO_0670.
- Pyridoxine phosphate <=> Pyridoxal phosphate. Pyridoxine phosphate + Oxygen <=> Hydrogen peroxide + Pyridoxal phosphate (R00278, EC 1.4.3.5). Catalysed by pyridoxamine 5'-phosphate oxidase: pdxH (DNO_1023).
- Thiamin monophosphate <=> Thiamine. Thiamin monophosphate + H2O <=> Thiamine + Orthophosphate (R02135, EC 3.1.3.1, 3.1.3.100). Catalysed by alkaline phosphatase: DNO_0105; ribosome biogenesis GTPase / thiamine phosphate phosphatase: DNO_0649.
- Thiamine <=> Thiamin diphosphate. ATP + Thiamine <=> AMP + Thiamin diphosphate (R00619, EC 2.7.6.2). Catalysed by thiamine pyrophosphokinase: DNO_0090.
- L-Threonine <=> 2-Oxobutanoate. L-Threonine <=> 2-Oxobutanoate + Ammonia (R00996, EC 4.3.1.19). Catalysed by threonine dehydratase: ilvA (DNO_0323).
- Carbamoyl phosphate <=> L-Citrulline. Carbamoyl phosphate + L-Ornithine <=> Orthophosphate + L-Citrulline (R01398, EC 2.1.3.3). Catalysed by ornithine carbamoyltransferase: argF-1 (DNO_1074), argF-2 (DNO_1335).
- 1-(2-Carboxyphenylamino)-1-deoxy-D-ribulose 5-phosphate <=> Indoleglycerol phosphate. 1-(2-Carboxyphenylamino)-1-deoxy-D-ribulose 5-phosphate <=> Indoleglycerol phosphate + CO2 + H2O (R03508, EC 4.1.1.48). Catalysed by indole-3-glycerol phosphate synthase: trpC (DNO_0585).
- 1-Dephospho-KDO2-lipid A <=> 1-PEtN-KDO2-lipid A. Phosphatidylethanolamine + 1-Dephospho-KDO2-lipid A <=> Diacylglycerol + 1-PEtN-KDO2-lipid A (R12202, EC 2.7.8.43). Catalysed by lipid A ethanolaminephosphotransferase: DNO_0530.
- L-Serine <=> Pyruvate. L-Serine <=> Pyruvate + Ammonia (R00220, EC 4.3.1.17, 4.3.1.19). Catalysed by L-serine dehydratase: sdaA (DNO_0619); threonine dehydratase: ilvA.
- 1D-myo-Inositol 3-phosphate <=> myo-Inositol. 1D-myo-Inositol 3-phosphate + H2O <=> myo-Inositol + Orthophosphate (R01187, EC 3.1.3.25). Catalysed by myo-inositol-1(or 4)-monophosphatase: DNO_0803.
- 4-(L-gamma-Glutamylamino)butanoate <=> 4-Aminobutanoate. 4-(L-gamma-Glutamylamino)butanoate + H2O <=> 4-Aminobutanoate + L-Glutamate (R07419, EC 3.5.1.94). Catalysed by gamma-glutamyl-gamma-aminobutyrate hydrolase: DNO_0653.
- (S)-1-Pyrroline-5-carboxylate <=> L-Proline. L-Proline + NADP+ <=> (S)-1-Pyrroline-5-carboxylate + NADPH + H+ (R01251, EC 1.5.1.2). Catalysed by pyrroline-5-carboxylate reductase: proC (DNO_0674).
- (S)-Malate <=> Pyruvate + CO2. (S)-Malate + NADP+ <=> Pyruvate + CO2 + NADPH + H+ (R00216, EC 1.1.1.40). Catalysed by malate dehydrogenase (oxaloacetate-decarboxylating)(NADP+): maeB (DNO_0020).
- 2-Oxo-2,3-dihydrofuran-5-acetate <=> 3-Oxoadipate. 2-Oxo-2,3-dihydrofuran-5-acetate + H2O <=> 3-Oxoadipate (R02991, EC 3.1.1.24). Catalysed by 3-oxoadipate enol-lactonase: DNO_0582.
- 1-Acyl-sn-glycerol 3-phosphate <=> Phosphatidate. Phosphatidate + CoA <=> 1-Acyl-sn-glycerol 3-phosphate + Acyl-CoA (R02241, EC 2.3.1.51). Catalysed by 1-acyl-sn-glycerol-3-phosphate acyltransferase: DNO_0225, DNO_1058.
- (S)-1-Pyrroline-5-carboxylate <=> L-Proline. L-Proline + NAD+ <=> (S)-1-Pyrroline-5-carboxylate + NADH + H+ (R01248, EC 1.5.1.2). Catalysed by pyrroline-5-carboxylate reductase: proC.
- 5-(2-Hydroxyethyl)-4-methylthiazole <=> 4-Methyl-5-(2-phosphooxyethyl)thiazole. ATP + 5-(2-Hydroxyethyl)-4-methylthiazole <=> ADP + 4-Methyl-5-(2-phosphooxyethyl)thiazole (R04448, EC 2.7.1.50). Catalysed by hydroxyethylthiazole kinase: DNO_0932.
- L-Ornithine <=> Putrescine. L-Ornithine <=> Putrescine + CO2 (R00670, EC 4.1.1.17). Catalysed by ornithine decarboxylase: DNO_0014.
- Hexadecanoic acid <=> Palmitoyl-CoA. ATP + Hexadecanoic acid + CoA <=> AMP + Palmitoyl-CoA + Diphosphate (R01280, EC 6.2.1.3). Catalysed by long-chain-fatty-acid---CoA ligase: DNO_1002.
- D-Ribose 5-phosphate <=> 5-Phospho-alpha-D-ribose 1-diphosphate. ATP + D-Ribose 5-phosphate <=> AMP + 5-Phospho-alpha-D-ribose 1-diphosphate (R01049, EC 2.7.6.1). Catalysed by ribose-phosphate pyrophosphokinase: prsA (DNO_0065).
- 2-Oxoadipate <=> Glutaryl-CoA. 2-Oxoadipate + CoA + NAD+ <=> Glutaryl-CoA + CO2 + NADH + H+ (R01933, EC 1.2.1.-). Catalysed by dihydrolipoyl dehydrogenase: lpdA; 2-oxoglutarate dehydrogenase E2 component (dihydrolipoamide succinyltransferase): sucB.
- Malonyl-[acyl-carrier protein] + Hexadecanoyl-[acp] <=> 3-Oxostearoyl-[acp]. Hexadecanoyl-[acp] + Malonyl-[acyl-carrier protein] <=> 3-Oxostearoyl-[acp] + Acyl-carrier protein + CO2 (R07762, EC 2.3.1.179, 2.3.1.41). Catalysed by 3-oxoacyl-[acyl-carrier-protein] synthase I: fabB; 3-oxoacyl-[acyl-carrier-protein] synthase II: fabF.
- 3-Oxostearoyl-[acp] <=> (3R)-3-Hydroxyoctadecanoyl-[acyl-carrier protein]. 3-Oxostearoyl-[acp] + NADPH + H+ <=> (3R)-3-Hydroxyoctadecanoyl-[acyl-carrier protein] + NADP+ (R07763, EC 1.1.1.100). Catalysed by 3-oxoacyl-[acyl-carrier protein] reductase: DNO_0531, fabG.
- (3R)-3-Hydroxyoctadecanoyl-[acyl-carrier protein] <=> (2E)-Octadecenoyl-[acp]. (3R)-3-Hydroxyoctadecanoyl-[acyl-carrier protein] <=> (2E)-Octadecenoyl-[acp] + H2O (R07764, EC 2.3.1.-, 4.2.1.-). Catalysed by 3-hydroxyacyl-[acyl-carrier-protein] dehydratase: fabZ.
- (2E)-Octadecenoyl-[acp] <=> Octadecanoyl-[acyl-carrier protein]. (2E)-Octadecenoyl-[acp] + NADH + H+ <=> Octadecanoyl-[acyl-carrier protein] + NAD+ (R07765, EC 1.3.1.9). Catalysed by enoyl-[acyl-carrier protein] reductase I: DNO_0074.
- CoA <=> Acyl-carrier protein. CoA + Apo-[acyl-carrier protein] <=> Adenosine 3',5'-bisphosphate + Acyl-carrier protein (R01625, EC 2.7.8.-). Catalysed by 4'-phosphopantetheinyl transferase: DNO_0905.
- Propanoyl-CoA <=> Propanoyl phosphate. Propanoyl-CoA + Orthophosphate <=> Propanoyl phosphate + CoA (R00921, EC 2.3.1.8). Catalysed by phosphate acetyltransferase: pta.
- Fumarate <=> L-Aspartate. L-Aspartate <=> Fumarate + Ammonia (R00490, EC 4.3.1.1). Catalysed by aspartate ammonia-lyase: aspA (DNO_0874).
- L-Glutamate <=> D-Glutamate (R00260, EC 5.1.1.3). Catalysed by glutamate racemase: DNO_0005.
- Pyridoxine <=> Pyridoxine phosphate. ATP + Pyridoxine <=> ADP + Pyridoxine phosphate (R01909, EC 2.7.1.35). Catalysed by pyridoxine kinase: pdxK (DNO_0929).
- Ammonia <=> Carbamoyl phosphate. ATP + Ammonia + HCO3- <=> ADP + Carbamoyl phosphate + H2O (R00150, EC 2.7.2.2). Catalysed by carbamate kinase: arcC (DNO_1073).
- Pyruvate <=> Acetyl-CoA. Pyruvate + CoA + NAD+ <=> Acetyl-CoA + CO2 + NADH + H+ (R00209, EC 1.2.1.104). Catalysed by pyruvate dehydrogenase E1 component: aceE (DNO_0544); dihydrolipoyl dehydrogenase: lpdA; pyruvate dehydrogenase E2 component (dihydrolipoyllysine-residue acetyltransferase): aceF (DNO_0545).
- Pyruvate <=> Acetyl-CoA. Acetyl-CoA + Formate <=> CoA + Pyruvate (R00212, EC 2.3.1.54). Catalysed by formate C-acetyltransferase: pflB (DNO_1334).
- D-Alanine <=> D-Alanyl-D-alanine. ATP + 2 D-Alanine <=> ADP + Orthophosphate + D-Alanyl-D-alanine (R01150, EC 6.3.2.4). Catalysed by D-alanine-D-alanine ligase: DNO_0979.
- L-Cysteine + [Enzyme]-cysteine <=> [Enzyme]-S-sulfanylcysteine. [Enzyme]-cysteine + L-Cysteine <=> [Enzyme]-S-sulfanylcysteine + L-Alanine (R07460, EC 2.8.1.7). Catalysed by cysteine desulfurase: iscS (DNO_1196).
- Phosphoenolpyruvate <=> Pyruvate. Nucleoside triphosphate + Pyruvate <=> NDP + Phosphoenolpyruvate (R02320, EC 2.7.1.40). Catalysed by pyruvate kinase: pyk.
- Glyoxylate <=> Glycolate. Glycolate + NAD+ <=> Glyoxylate + NADH + H+ (R00717, EC 1.1.1.29). Catalysed by glycerate dehydrogenase: DNO_0848.
- 2-Oxoglutarate <=> Succinyl-CoA. 2-Oxoglutarate + CoA + NAD+ <=> Succinyl-CoA + CO2 + NADH + H+ (R08549, EC 1.2.1.105). Catalysed by 2-oxoglutarate dehydrogenase E1 component: sucA; dihydrolipoyl dehydrogenase: lpdA; 2-oxoglutarate dehydrogenase E2 component (dihydrolipoamide succinyltransferase): sucB.
- Itaconate <=> Itaconyl-CoA. ATP + Itaconate + CoA <=> ADP + Orthophosphate + Itaconyl-CoA (R02404, EC 6.2.1.5). Catalysed by succinyl-CoA synthetase alpha subunit: sucD; succinyl-CoA synthetase beta subunit: suC.
- GTP <=> Guanosine 3'-diphosphate 5'-triphosphate. ATP + GTP <=> AMP + Guanosine 3'-diphosphate 5'-triphosphate (R00429, EC 2.7.6.5). Catalysed by GTP pyrophosphokinase: relA (DNO_0017); GTP diphosphokinase / guanosine-3',5'-bis(diphosphate) 3'-diphosphatase: spoT (DNO_1020).
- Guanosine 3'-diphosphate 5'-triphosphate <=> Guanosine 3',5'-bis(diphosphate). Guanosine 3'-diphosphate 5'-triphosphate + H2O <=> Guanosine 3',5'-bis(diphosphate) + Orthophosphate (R03409, EC 3.6.1.11, 3.6.1.40). Catalysed by exopolyphosphatase / guanosine-5'-triphosphate,3'-diphosphate pyrophosphatase: DNO_0369.
- Guanosine 3',5'-bis(diphosphate) <=> GDP. Guanosine 3',5'-bis(diphosphate) + H2O <=> GDP + Diphosphate (R00336, EC 3.1.7.2). Catalysed by GTP diphosphokinase / guanosine-3',5'-bis(diphosphate) 3'-diphosphatase: spoT.
- GDP <=> GTP. GTP + Pyruvate <=> GDP + Phosphoenolpyruvate (R00430, EC 2.7.1.40). Catalysed by pyruvate kinase: pyk.
- Guanine <=> GMP. GMP + Diphosphate <=> Guanine + 5-Phospho-alpha-D-ribose 1-diphosphate (R01229, EC 2.4.2.8). Catalysed by hypoxanthine phosphoribosyltransferase: DNO_0023.
- Xanthine <=> Xanthosine 5'-phosphate. Xanthosine 5'-phosphate + Diphosphate <=> Xanthine + 5-Phospho-alpha-D-ribose 1-diphosphate (R02142, EC 2.4.2.8). Catalysed by hypoxanthine phosphoribosyltransferase: DNO_0023.
- Xanthosine 5'-phosphate <=> Xanthosine. Xanthosine 5'-phosphate + H2O <=> Xanthosine + Orthophosphate (R02719, EC 3.1.3.5). Catalysed by 5'/3'-nucleotidase: surE.
- Xanthosine <=> Xanthine. Xanthosine + Orthophosphate <=> Xanthine + alpha-D-Ribose 1-phosphate (R02297, EC 2.4.2.1). Catalysed by purine-nucleoside phosphorylase: deoD.
- dGTP <=> dGMP. dGTP + H2O <=> dGMP + Diphosphate (R01855, EC 3.6.1.-). Catalysed by XTP/dITP diphosphohydrolase: rdgB (DNO_0663).
- dGTP <=> Deoxyguanosine. dGTP + H2O <=> Deoxyguanosine + Triphosphate (R01856, EC 3.1.5.1). Catalysed by dGTPase: dgt (DNO_0254).
- Deoxyguanosine <=> dGMP. dGMP + H2O <=> Deoxyguanosine + Orthophosphate (R01968, EC 3.1.3.5). Catalysed by 5'/3'-nucleotidase: surE.
- Deoxyguanosine <=> Guanine. Deoxyguanosine + Orthophosphate <=> Guanine + 2-Deoxy-D-ribose 1-phosphate (R01969, EC 2.4.2.1). Catalysed by purine-nucleoside phosphorylase: deoD.
- GTP <=> dGTP. GTP + Formate <=> dGTP + CO2 + H2O (R11633, EC 1.1.98.6). Catalysed by ribonucleoside-triphosphate reductase (formate): nrdD (DNO_0910).
- Dihydrofolate <=> Folate. Dihydrofolate + NAD+ <=> Folate + NADH + H+ (R02235, EC 1.5.1.3). Catalysed by dihydrofolate reductase: folA.
- Folate <=> Tetrahydrofolate. Tetrahydrofolate + 2 NAD+ <=> Folate + 2 NADH + 2 H+ (R00937, EC 1.5.1.3). Catalysed by dihydrofolate reductase: folA.
- Folinic acid <=> 5,10-Methenyltetrahydrofolate. ATP + Folinic acid + H+ <=> ADP + Orthophosphate + 5,10-Methenyltetrahydrofolate (R02301, EC 6.3.3.2). Catalysed by 5-formyltetrahydrofolate cyclo-ligase: DNO_1201.
- Tetrahydrofolate <=> 10-Formyltetrahydrofolate. L-Methionyl-tRNA + 10-Formyltetrahydrofolate <=> Tetrahydrofolate + N-Formylmethionyl-tRNA (R03940, EC 2.1.2.9). Catalysed by methionyl-tRNA formyltransferase: fmt (DNO_0157).
- Tetrahydrofolate <=> 5,10-Methenyltetrahydrofolate. 5'-Phosphoribosylglycinamide + 5,10-Methenyltetrahydrofolate + H2O <=> 5'-Phosphoribosyl-N-formylglycinamide + Tetrahydrofolate (R04326, EC 2.1.2.2). Catalysed by phosphoribosylglycinamide formyltransferase 1: purN.
- Folate <=> Tetrahydrofolate. Tetrahydrofolate + 2 NADP+ <=> Folate + 2 NADPH + 2 H+ (R00940, EC 1.5.1.3). Catalysed by dihydrofolate reductase: folA.
- Dihydrofolate <=> Folate. Dihydrofolate + NADP+ <=> Folate + NADPH + H+ (R02236, EC 1.5.1.3). Catalysed by dihydrofolate reductase: folA.
- P1,P4-Bis(5'-adenosyl)tetraphosphate <=> ADP. P1,P4-Bis(5'-adenosyl)tetraphosphate + H2O <=> 2 ADP (R00125, EC 3.6.1.41). Catalysed by bis(5'-nucleosyl)-tetraphosphatase (symmetrical): apaH (DNO_1294).
- Adenosine <=> Adenine. Adenosine + Orthophosphate <=> Adenine + alpha-D-Ribose 1-phosphate (R01561, EC 2.4.2.1). Catalysed by purine-nucleoside phosphorylase: deoD; purine-nucleoside/S-methyl-5'-thioadenosine phosphorylase / adenosine deaminase: DNO_0942.
- AMP <=> Adenine. AMP + Diphosphate <=> Adenine + 5-Phospho-alpha-D-ribose 1-diphosphate (R00190, EC 2.4.2.7). Catalysed by adenine phosphoribosyltransferase: apt (DNO_0414).
- dATP <=> dADP. dATP + Pyruvate <=> dADP + Phosphoenolpyruvate (R01138, EC 2.7.1.40). Catalysed by pyruvate kinase: pyk.
- dADP <=> dAMP. ATP + dAMP <=> ADP + dADP (R01547, EC 2.7.4.3). Catalysed by adenylate kinase: adk.
- dAMP <=> Deoxyadenosine. dAMP + H2O <=> Deoxyadenosine + Orthophosphate (R02088, EC 3.1.3.5). Catalysed by 5'/3'-nucleotidase: surE.
- Deoxyadenosine <=> Adenine. Deoxyadenosine + Orthophosphate <=> Adenine + 2-Deoxy-D-ribose 1-phosphate (R02557, EC 2.4.2.1). Catalysed by purine-nucleoside phosphorylase: deoD.
